GCA_013304445.1 (dienerlab/2026_strain_course): glyoxylate assimilation
Organism: an organism or community that the file does not name
3 reactions and 2 genes.

1. Acetyl-CoA carbon-dioxide ligase, EC 2.1.3.15
   Acetyl-CoA + carboxybiotin → Malonyl-CoA + BIOT  (cytosol)
   Genes: JAAITA010000001_1_299

2. biotin-carboxyl-carrier-protein:carbon-dioxide ligase (ADP-forming), EC 6.3.4.14
   ATP + H2CO3 + Holo-[carboxylase] → Phosphate + H+ + ADP + Carboxybiotin-carboxyl-carrier protein  (cytosol)
   Genes: JAAITA010000001_1_298

3. Acetyl-CoA:carbon-dioxide ligase (ADP-forming), EC 2.1.3.15
   Acetyl-CoA + Carboxybiotin-carboxyl-carrier protein → Malonyl-CoA + Holo-[carboxylase]  (cytosol)
   Genes: JAAITA010000001_1_299